S14_minglc_871_04-11-2021 (andreas-wagner-uzh/community-assembly-2022): Butanoate metabolism
Organism: an organism or community that the file does not name
7 reactions.
The model file names no subsystems; reactions are grouped by the subsystem or pathway that their identifiers have in BiGG, VMH, KEGG or MetaCyc, so a group may be only a fragment of its pathway.

reaction | equation | compartment | EC | gene rule | PMID
rxn02527 | NADH + H+ + btal ⇌ NAD + n-Butanol | cytosol | - | - | -
rxn02528 | NADPH + H+ + btal ⇌ NADP + n-Butanol | cytosol | - | - | -
butyraldehyde:NAD+ oxidoreductase (CoA-acetylating) | NAD + CoA + btal → NADH + H+ + btcoa | cytosol | - | - | -
(S,S)-Butane-2,3-diol:NAD+ oxidoreductase | NAD + (S,S)-2,3-Butanediol ⇌ NADH + H+ + ACTN | cytosol | - | - | -
butanal:NADP+ oxidoreductase (CoA-acylating) | NADP + CoA + btal → NADPH + H+ + btcoa | cytosol | - | - | -
4-hydroxybutyryl-CoA dehydratase | 4-Hydroxybutyryl-CoA ⇌ H2O + 3-Butenoyl-CoA | cytosol | - | - | -
Vinylacetyl-CoA delta3-delta2-isomerase | 3-Butenoyl-CoA → b2coa | cytosol | - | - | -